blankName (saracardoso/Metabolic_Models): Phosphatidylinositol phosphate metabolism
Organism: Homo sapiens
20 reactions and 22 genes.

- dolichyl-phosphate-D-mannose + gpi heparan sulfate → dolichyl-phosphate + H+ + Mannosyl-3-(Phosphoethanolaminyl-Mannosyl)-Glucosaminyl-Acylphosphatidylinositol (M4A) in the endoplasmic reticulum. H8 Mannosyltransferase, Endoplasmic Reticulum, encoded by PIGZ. PMID 15208306.
- dolichyl-phosphate-D-mannose + gpi heparan sulfate → dolichyl-phosphate + H+ + Mannosyl-3-(Phosphoethanolaminyl-Mannosyl)-Glucosaminyl-Acylphosphatidylinositol (M4A)) in the endoplasmic reticulum. H8 Mannosyltransferase, Endoplasmic Reticulum, encoded by PIGZ. PMID 15208306.
- glycophosphatidylinositol-(GPI)-anchored-protein-precursor + Mannosyl-3-(Phosphoethanolaminyl-Mannosyl)-Glucosaminyl-Acylphosphatidylinositol (M4A)) → gpi_sig + Mannosyl-3-(Phosphoethanolaminyl-Mannosyl)-Glucosaminyl-Acylphosphatidylinositol-Protein (M4A) in the endoplasmic reticulum. M4A Transamidase, Endoplasmic Reticulum (EC 1.4.3.14), encoded by PIGS and PIGU and PIGK and GPAA1. PMID 10727241, 11483512, 12802054, 15208306, 9356492, 9468317.
- mem2emgacpail heparan sulfate + PE-LD pool → 1,2-diacylglycerol-LD-PE pool + Mannosyl-3-(Phosphoethanolaminyl-Mannosyl)-Glucosaminyl-Acylphosphatidylinositol (M4A)) in the endoplasmic reticulum. M4B Phosphoethanolaminyl Transferase, Endoplasmic Reticulum, encoded by PIGF and PIGG. PMID 15208306, 15632136.
- H2O + phosphatidylinositol-4,5-bisphosphate ⇌ 1-phosphatidyl-1D-myo-inositol-5-phosphate + Pi in the nucleus. Phosphatidylinositol-3,4-Bisphosphate 4-Phosphatase (EC 3.1.3.66), no gene assigned. PMID 11756679, 7556092, 7567999, 9295334, 9356448.
- 1-phosphatidyl-1D-myo-inositol-5-phosphate + H2O → PI pool + Pi in the nucleus. Phosphatidylinositol-3,4,5-Trisphosphate 3-Phosphatase (EC 3.1.3.67), no gene assigned. PMID 7556092, 9367831.
- 1-phosphatidyl-1D-myo-inositol-5-phosphate + ATP → ADP + H+ + phosphatidylinositol-3,5-bisphosphate in the nucleus. Phosphatidylinositol 3-Kinase (EC 2.7.1.137), encoded by (PIK3C2A and PIK3C2B) or PIK3C2G. PMID 10358929, 11493657, 9043658, 9211928.
- 1-phosphatidyl-1D-myo-inositol-5-phosphate + ATP → ADP + H+ + phosphatidylinositol-4,5-bisphosphate in the Golgi apparatus. 1-Phosphatidylinositol 4-Kinase (EC 2.7.1.67), encoded by PI4KB or PI4KA. PMID 10358929, 11493657, 7961848, 9211928.
- 1-phosphatidyl-1D-myo-inositol-5-phosphate + ATP → ADP + H+ + phosphatidylinositol-4,5-bisphosphate in the endoplasmic reticulum. Phosphatidylinositol 3-Kinase (EC 2.7.1.137), encoded by PI4KB or PI4KA. PMID 10358929, 11493657, 9043658, 9211928.
- ATP + 1-phosphatidyl-1D-myo-inositol-3-phosphate → ADP + H+ + phosphatidylinositol-3,5-bisphosphate in the Golgi apparatus. 1-Phosphatidylinositol-4-Phosphate 5-Kinase (EC 2.7.1.68), encoded by PIP5K1B or PIP5K1A or PIP5K1C. PMID 10231032, 10358929, 11493657, 9211928.
- ATP + phosphatidylinositol-3,5-bisphosphate → ADP + H+ + phosphatidylinositol-3,4,5-trisphosphate in the Golgi apparatus. 1-Phosphatidylinositol-4-Phosphate 5-Kinase (EC 2.7.1.68), encoded by PIP5K1B or PIP5K1A or PIP5K1C. PMID 10231032, 10358929, 11493657, 9211928.
- 1-phosphatidyl-1D-myo-inositol-3-phosphate + ATP → ADP + H+ + phosphatidylinositol-3,5-bisphosphate in the nucleus. 1-Phosphatidylinositol-4-Phosphate 5-Kinase (EC 2.7.1.68), no gene assigned. PMID 10231032, 10358929, 11493657, 9211928.
- 1-phosphatidyl-1D-myo-inositol-3-phosphate + ATP → ADP + H+ + phosphatidylinositol-3,5-bisphosphate in the endoplasmic reticulum. 1-Phosphatidylinositol-4-Phosphate 5-Kinase (EC 2.7.1.68), encoded by PIP4K2A or PIP4K2C or PIP4K2B. PMID 10231032, 10358929, 11493657, 9211928.
- ATP + phosphatidylinositol-3,5-bisphosphate → ADP + H+ + phosphatidylinositol-3,4,5-trisphosphate in the endoplasmic reticulum. 1-Phosphatidylinositol-4-Phosphate 5-Kinase (EC 2.7.1.68), encoded by PIP4K2A or PIP4K2C or PIP4K2B. PMID 10231032, 10358929, 11493657, 9211928.
- H2O + phosphatidylinositol-3,4,5-trisphosphate ⇌ phosphatidylinositol-3,5-bisphosphate + Pi in the endoplasmic reticulum. Phosphatidylinositol-3,4,5-Trisphosphate 3-Phosphatase (EC 3.1.3.67), encoded by TPTE2. PMID 7556092.
- H2O + PI pool → H+ + inositol + phosphatidate-LD-PI pool in the cytosol. Phospholipase D (EC 3.1.4.4), encoded by PLD2. PMID 3135804.
- H2O + PI pool → H+ + inositol + phosphatidate-LD-PI pool in the Golgi apparatus. Phospholipase D (EC 3.1.4.4), encoded by PLD1. PMID 3135804.
- H2O + PI pool → H+ + inositol + phosphatidate-LD-PI pool in the endoplasmic reticulum. Phospholipase D (EC 3.1.4.4), encoded by PLD1. PMID 3135804.
- H2O + phosphatidylinositol-4,5-bisphosphate ⇌ Pi + 1-phosphatidyl-1D-myo-inositol-5-phosphate in the mitochondria. Phosphatidylinositol-3,4-Bisphosphate 4-Phosphatase (EC 3.1.3.66), encoded by OXSM. PMID 11756679, 7556092, 7567999, 9295334, 9356448.
- ATP + 1-phosphatidyl-1D-myo-inositol-5-phosphate → ADP + H+ + phosphatidylinositol-4,5-bisphosphate in the mitochondria. 1-Phosphatidylinositol 4-Kinase (EC 2.7.1.67), encoded by PI4KB or PI4KA. PMID 10358929, 11493657, 7961848, 9211928.

Genes: PIGZ, PIGS, PIGU, PIGK, GPAA1, PIGF, PIGG, OXSM, PIP5K1B, PIP5K1A, PIP5K1C, PIP4K2A, PIP4K2C, PIP4K2B, PI4KB, PI4KA, PIK3C2A, PIK3C2B, PIK3C2G, TPTE2, PLD2, PLD1